One subsystem of 16bestgem Phaeodactylum tricornutum, a genome-scale metabolic model of Phaeodactylum tricornutum: 3 reactions and 13 genes.

1. 3-oxo-(11Z)-icos-11-enoyl-CoA synthase
   malonyl-CoA + oleoyl-CoA + H+ → (11Z)-3-oxoicosa-11-enoyl-CoA + CO2 + CoA  (cytosol)
   Genes: (PHATRDRAFT_22274 and PHATRDRAFT_20508) or (PHATRDRAFT_26714) or (PHATRDRAFT_49867 and PHATRDRAFT_16376) or (PHATR_5175) or (PHATRDRAFT_44892) or (PHATRDRAFT_34485)

2. RXN-14484
   (11Z)-3-oxoicosa-11-enoyl-CoA + NADPH + H+ → 3R-hydroxy-(11Z)-eicos-11-enoyl-CoA + NADP+  (cytosol)
   Genes: (PHATRDRAFT_20677) or (PHATRDRAFT_25360) or (PHATR_10213)

3. RXN-14486
   (2E,11Z)-icosa-2,11-dienoyl-CoA + NADPH + H+ → (11Z)-icosenoyl-CoA + NADP+  (cytosol)
   Genes: (PHATR_46656) or (PHATRDRAFT_28009)

Subsystem: (9Z)-tricosene biosynthesis